Glycerophospholipid metabolism in Escherichia coli 2854350 (part 2 of 2)
Subsystem of AGORA2 Escherichia coli 2854350, a genome-scale metabolic model of Escherichia coli 2854350, version 2.01. It holds 208 reactions and 74 genes.

reaction | equation | compartment | EC | gene rule | PMID
ACOAAGPATI14: isotetradecanoyl-1-acylglycerol-3-phosphate O-acyltransferase | 1-isotetradecanoyl-sn-glycerol 3-phosphate (12-methyl-tridecanoyl, iso-C14) + fa1coa,Iso-C14:0 CoA Isotetradecanoyl-CoA -> CoA + H+ + 1,2-diisotetradecanoyl-sn-glycerol 3-phosphate (12-methyl-tridecanoyl, iso-C14) | cytosol | 2.3.1.51 | EC2854350_RS18415 or WP_000965712.1 | -
DASYNI14: isotetradecanoyl-phosphatidate cytidylyltransferase | CTP + H+ + 1,2-diisotetradecanoyl-sn-glycerol 3-phosphate (12-methyl-tridecanoyl, iso-C14) -> CDP-1,2-diisotetradecanoylglycerol (12-methyl-tridecanoyl, iso-C14) + Diphosphate | cytosol | 2.7.7.41 | EC2854350_RS10025 or WP_000922446.1 or EC2854350_RS02485 | -
PGSAI14: isotetradecanoyl-CDPdiacylglycerolsn-glycerol-3-phosphate 3-phosphatidyltransferase | CDP-1,2-diisotetradecanoylglycerol (12-methyl-tridecanoyl, iso-C14) + Glycerol 3-phosphate -> CMP + H+ + Phosphatidylglycerophosphate (12-methyltridecanoyl, iso-C14) | cytosol | 2.7.8.5 | EC2854350_RS12445 or WP_001160187.1 or EC2854350_RS10020 | -
PGPPI14: isotetradecanoyl-Phosphatidylglycerophosphate phosphohydrolase | H2O + Phosphatidylglycerophosphate (12-methyltridecanoyl, iso-C14) -> Phosphatidylglycerol (12-methyltridecanoyl, iso-C14) + phosphate | cytosol | 3.1.3.27 | (EC2854350_RS03380 or WP_000154044.1) or (EC2854350_RS09235 or WP_001256538.1) | -
PSSAI14: isotetradecanoyl-CDPdiacylglycerol-serine O-phosphatidyltransferase | CDP-1,2-diisotetradecanoylglycerol (12-methyl-tridecanoyl, iso-C14) + L-serine -> CMP + H+ + Phosphatidylserine (12-methyl-tridecanoyl, iso-C14) | cytosol | 2.7.8.8 | EC2854350_RS15955 | -
PSDI14: isotetradecanoyl-phosphatidylserine decarboxylase | H+ + Phosphatidylserine (12-methyl-tridecanoyl, iso-C14) -> CO2 + Phosphatidylethanolamine (12-methyl-tridecanoyl, iso-C14) | cytosol | 4.1.1.65 | EC2854350_RS24190 | -
G3PATI15: isopentadecanoyl-glycerol-3-phosphate O-acyltransferase | Glycerol 3-phosphate + H+ + fa3coa,Iso-C15:0 CoA Isopentadecanoyl-CoA -> 1-isopentadecanoyl-sn-glycerol 3-phosphate (13-methyl-tetradecanoyl, iso-C15) + CoA | cytosol | 2.3.1.15 | (EC2854350_RS23580 or WP_001272796.1) or (EC2854350_RS07885 and EC2854350_RS18615) | -
ACOAAGPATI15: isopentadecanoyl-1-acylglycerol-3-phosphate O-acyltransferase | 1-isopentadecanoyl-sn-glycerol 3-phosphate (13-methyl-tetradecanoyl, iso-C15) + fa3coa,Iso-C15:0 CoA Isopentadecanoyl-CoA -> CoA + H+ + 1,2-diisopentadecanoyl-sn-glycerol 3-phosphate (13-methyl-tetradecanoyl, iso-C15) | cytosol | 2.3.1.51 | WP_000965712.1 or EC2854350_RS18415 | -
DASYNI15: isopentadecanoyl-phosphatidate cytidylyltransferase | CTP + H+ + 1,2-diisopentadecanoyl-sn-glycerol 3-phosphate (13-methyl-tetradecanoyl, iso-C15) -> CDP-1,2-diisopentadecanoylglycerol (13-methyl-tetradecanoyl, iso-C15) + Diphosphate | cytosol | 2.7.7.41 | EC2854350_RS02485 or EC2854350_RS10025 or WP_000922446.1 | -
PGSAI15: isopentadecanoyl-CDPdiacylglycerolsn-glycerol-3-phosphate 3-phosphatidyltransferase | CDP-1,2-diisopentadecanoylglycerol (13-methyl-tetradecanoyl, iso-C15) + Glycerol 3-phosphate -> CMP + H+ + Phosphatidylglycerophosphate (13-methyltetradecanoyl, iso-C15) | cytosol | 2.7.8.5 | EC2854350_RS10020 or WP_001160187.1 or EC2854350_RS12445 | -
PGPPI15: isopentadecanoyl-Phosphatidylglycerophosphate phosphohydrolase | H2O + Phosphatidylglycerophosphate (13-methyltetradecanoyl, iso-C15) -> Phosphatidylglycerol (13-methyltetradecanoyl, iso-C15) + phosphate | cytosol | 3.1.3.27 | (WP_000154044.1 or EC2854350_RS03380) or (WP_001256538.1 or EC2854350_RS09235) | -
PSSAI15: isopentadecanoyl-CDPdiacylglycerol-serine O-phosphatidyltransferase | CDP-1,2-diisopentadecanoylglycerol (13-methyl-tetradecanoyl, iso-C15) + L-serine -> CMP + H+ + Phosphatidylserine (13-methyl-tetradecanoyl, iso-C15) | cytosol | 2.7.8.8 | EC2854350_RS15955 | -
PSDI15: isopentadecanoyl-phosphatidylserine decarboxylase | H+ + Phosphatidylserine (13-methyl-tetradecanoyl, iso-C15) -> CO2 + Phosphatidylethanolamine (13-methyl-tetradecanoyl, iso-C15) | cytosol | 4.1.1.65 | EC2854350_RS24190 | -
G3PATI16: isohexadecanoyl-glycerol-3-phosphate O-acyltransferase | Glycerol 3-phosphate + H+ + fa6coa,Iso-C16:0 CoA Isohexadecanoyl-CoA -> 1-isohexadecanoyl-sn-glycerol 3-phosphate (14-methyl-pentadecanoyl, iso-C16) + CoA | cytosol | 2.3.1.15 | (WP_001272796.1 or EC2854350_RS23580) or (EC2854350_RS18615 and EC2854350_RS07885) | -
ACOAAGPATI16: isohexadecanoyl-1-acylglycerol-3-phosphate O-acyltransferase | 1-isohexadecanoyl-sn-glycerol 3-phosphate (14-methyl-pentadecanoyl, iso-C16) + fa6coa,Iso-C16:0 CoA Isohexadecanoyl-CoA -> CoA + H+ + 1,2-diisohexadecanoyl-sn-glycerol 3-phosphate (14-methyl-pentadecanoyl, iso-C16) | cytosol | 2.3.1.51 | WP_000965712.1 or EC2854350_RS18415 | -
DASYNI16: isohexadecanoyl-phosphatidate cytidylyltransferase | CTP + H+ + 1,2-diisohexadecanoyl-sn-glycerol 3-phosphate (14-methyl-pentadecanoyl, iso-C16) -> CDP-1,2-diisohexadecanoylglycerol (14-methyl-pentadecanoyl, iso-C16) + Diphosphate | cytosol | 2.7.7.41 | EC2854350_RS10025 or WP_000922446.1 or EC2854350_RS02485 | -
PGSAI16: isohexadecanoyl-CDPdiacylglycerolsn-glycerol-3-phosphate 3-phosphatidyltransferase | CDP-1,2-diisohexadecanoylglycerol (14-methyl-pentadecanoyl, iso-C16) + Glycerol 3-phosphate -> CMP + H+ + Phosphatidylglycerophosphate (14-methylpentadecanoyl, iso-C16) | cytosol | 2.7.8.5 | EC2854350_RS10020 or WP_001160187.1 or EC2854350_RS12445 | -
PGPPI16: isohexadecanoyl-Phosphatidylglycerophosphate phosphohydrolase | H2O + Phosphatidylglycerophosphate (14-methylpentadecanoyl, iso-C16) -> Phosphatidylglycerol (14-methylpentadecanoyl, iso-C16) + phosphate | cytosol | 3.1.3.27 | (EC2854350_RS03380 or WP_000154044.1) or (EC2854350_RS09235 or WP_001256538.1) | -
PSSAI16: isohexadecanoyl-CDPdiacylglycerol-serine O-phosphatidyltransferase | CDP-1,2-diisohexadecanoylglycerol (14-methyl-pentadecanoyl, iso-C16) + L-serine -> CMP + H+ + Phosphatidylserine (14-methyl-pentadecanoyl, iso-C16) | cytosol | 2.7.8.8 | EC2854350_RS15955 | -
PSDI16: isohexadecanoyl-phosphatidylserine decarboxylase | H+ + Phosphatidylserine (14-methyl-pentadecanoyl, iso-C16) -> CO2 + Phosphatidylethanolamine (14-methyl-pentadecanoyl, iso-C16) | cytosol | 4.1.1.65 | EC2854350_RS24190 | -
G3PATI17: isoheptadecanoyl-glycerol-3-phosphate O-acyltransferase | Glycerol 3-phosphate + fa11coa, Iso-C17:0 CoA Isoheptadecanoyl-CoA -> 1-isoheptadecanoyl-sn-glycerol 3-phosphate (15-methyl-hexadecanoyl, iso-C17) + CoA | cytosol | 2.3.1.15 | (WP_001272796.1 or EC2854350_RS23580) or (EC2854350_RS18615 and EC2854350_RS07885) | -
ACOAAGPATI17: isoheptadecanoyl-1-acylglycerol-3-phosphate O-acyltransferase | 1-isoheptadecanoyl-sn-glycerol 3-phosphate (15-methyl-hexadecanoyl, iso-C17) + fa11coa, Iso-C17:0 CoA Isoheptadecanoyl-CoA -> CoA + 1,2-diisoheptadecanoyl-sn-glycerol 3-phosphate (15-methyl-hexadecanoyl, iso-C17) | cytosol | 2.3.1.51 | WP_000965712.1 or EC2854350_RS18415 | -
DASYNI17: isoheptadecanoyl-phosphatidate cytidylyltransferase | CTP + H+ + 1,2-diisoheptadecanoyl-sn-glycerol 3-phosphate (15-methyl-hexadecanoyl, iso-C17) -> CDP-1,2-diisoheptadecanoylglycerol (15-methyl-hexadecanoyl, iso-C17) + Diphosphate | cytosol | 2.7.7.41 | WP_000922446.1 or EC2854350_RS10025 or EC2854350_RS02485 | -
PGSAI17: isoheptadecanoyl-CDPdiacylglycerolsn-glycerol-3-phosphate 3-phosphatidyltransferase | CDP-1,2-diisoheptadecanoylglycerol (15-methyl-hexadecanoyl, iso-C17) + Glycerol 3-phosphate -> CMP + H+ + Phosphatidylglycerophosphate (15-methyl-hexadecanoyl, iso-C17) | cytosol | 2.7.8.5 | WP_001160187.1 or EC2854350_RS12445 or EC2854350_RS10020 | -
PGPPI17: isoheptadecanoyl-Phosphatidylglycerophosphate phosphohydrolase | H2O + Phosphatidylglycerophosphate (15-methyl-hexadecanoyl, iso-C17) -> Phosphatidylglycerol (15-methyl-hexadecanoyl, iso-C17) + phosphate | cytosol | 3.1.3.27 | (EC2854350_RS03380 or WP_000154044.1) or (WP_001256538.1 or EC2854350_RS09235) | -
PSSAI17: isoheptadecanoyl-CDPdiacylglycerol-serine O-phosphatidyltransferase | CDP-1,2-diisoheptadecanoylglycerol (15-methyl-hexadecanoyl, iso-C17) + L-serine -> CMP + H+ + Phosphatidylserine (15-methyl-hexadecanoyl, iso-C17) | cytosol | 2.7.8.8 | EC2854350_RS15955 | -
PSDI17: isoheptadecanoyl-phosphatidylserine decarboxylase | H+ + Phosphatidylserine (15-methyl-hexadecanoyl, iso-C17) -> CO2 + Phosphatidylethanolamine (15-methyl-hexadecanoyl, iso-C17) | cytosol | 4.1.1.65 | EC2854350_RS24190 | -
G3PD1: Glycerol-3-Phosphate Dehydrogenase (NAD) | Glycerol 3-phosphate + NAD+ <-> Dihydroxyacetone phosphate + H+ + NADH | cytosol | 1.1.1.94 | EC2854350_RS21275 or EC2854350_RS21275 | -
ALKP: Alkaline Phosphatase | Dihydroxyacetone phosphate + H2O -> glycerone + phosphate | cytosol | 3.1.3.1 | (WP_001506934.1 or EC2854350_RS03200) or WP_001508091.1 | -
GPOAT: Acyl-CoA:glycerone-phosphate O-acyltransferase | Acyl coenzyme A + Dihydroxyacetone phosphate <-> 1-acylglycerone 3-phosphate(2-) + CoA + H+ | cytosol | - | WP_001122789.1 or EC2854350_RS23390 | -
G3PD2: glycerol-3-phosphate dehydrogenase (NADP) | Glycerol 3-phosphate + NADP+ -> Dihydroxyacetone phosphate + H+ + NADPH | cytosol | 1.1.1.94 | EC2854350_RS21275 or EC2854350_RS21275 | -
G3PD5: glycerol-3-phosphate dehydrogenase (ubiquinone-8) | Glycerol 3-phosphate + Ubiquinone-8 -> Dihydroxyacetone phosphate + Ubiquinol-8 | cytosol | 1.1.99.5 | WP_001485041.1 | -
G3PD6: glycerol-3-phosphate dehydrogenase (menaquinone-8) | Glycerol 3-phosphate + Menaquinone 8 -> Dihydroxyacetone phosphate + Menaquinol 8 | cytosol | 1.1.99.5 | EC2854350_RS20175 or ((WP_001507653.1 or EC2854350_RS14100) and (WP_000857257.1 or EC2854350_RS14095)) | -
G3PD7: glycerol-3-phosphate dehydrogenase (demethylmenaquinone-8) | 2-Demethylmenaquinone 8 + Glycerol 3-phosphate -> 2-Demethylmenaquinol 8 + Dihydroxyacetone phosphate | cytosol | 1.1.99.5 | EC2854350_RS20175 or ((WP_001507653.1 or EC2854350_RS14100) and (WP_000857257.1 or EC2854350_RS14095)) | -
G3PD8i: glycerol 3 phosphate dehydrogenase FAD irreversible | FAD + Glycerol 3-phosphate -> Dihydroxyacetone phosphate + FADH2 | cytosol | - | (EC2854350_RS14100 or WP_001507653.1) or EC2854350_RS20175 or (EC2854350_RS14095 or WP_000857257.1) or WP_001485041.1 | -
GPDGPH: Glycerophosphodiester glycerophosphohydrolase | Glycerophosphodiester + H2O <-> Glycerol 3-phosphate + H+ + alcohol | cytosol | - | WP_001508016.1 | -
r0245: Glycerol:NADP+ Oxidoreductase | Glycerol + NADP+ <-> D-Glyceraldehyde + H+ + NADPH | cytosol | 1.1.1.72 | WP_001058807.1 | -
PSSA140: Phosphatidylserine syntase (n-C14:0) | CDP-1,2-ditetradecanoylglycerol + L-serine -> CMP + H+ + phosphatidylserine (ditetradecanoyl, n-C14:0) | cytosol | 2.7.8.8 | EC2854350_RS15955 | -
PSD140: Phosphatidylserine decarboxylase (n-C14:0) | H+ + phosphatidylserine (ditetradecanoyl, n-C14:0) -> CO2 + phosphatidylethanolamine (ditetradecanoyl, n-C14:0) | cytosol | 4.1.1.65 | EC2854350_RS24190 | -
ALAAH: N-Acyl-L-amino-acid amidohydrolase | N-Acyl-L-amino acid + H2O <-> R total + H+ + L-2-Amino acid | cytosol | - | WP_001277801.1 | -
CHCOAL: 6-carboxyhexanoate-CoA ligase | ATP + CoA + Pimelate -> AMP + Pimeloyl-CoA + Diphosphate | cytosol | 6.2.1.14 | - | -
CHLPCTD: Choline Phosphate Cytididyltransferase | choline phosphate(1-) + CTP + H+ -> CDPcholine + Diphosphate | cytosol | 2.7.7.15 | WP_071608006.1 | -
AAGCPT: CDPcholine:1-alkenyl-2-acylglycerol cholinephosphotransferase | 1-Alkenyl-2-acylglycerol + CDPcholine <-> Choline plasmalogen + CMP + H+ | cytosol | - | WP_001297350.1 | -
CPCTDTX: Choline-Phosphate Cytidylyltransferase | CTP + H+ + N-Trimethyl-2-aminoethylphosphonate -> CMP-N-trimethyl-2-aminoethylphosphonate + Diphosphate | cytosol | 2.7.7.15 | WP_071608006.1 | -
DAGK120: diacylglycerol kinase (n-C12:0) | 1,2-Diacyl-sn-glycerol (didodecanoyl, n-C12:0) + ATP -> ADP + H+ + 1,2-didodecanoyl-sn-glycerol 3-phosphate | cytosol | 2.7.1.107 | WP_000002907.1 or EC2854350_RS23585 | -
DAGK140: diacylglycerol kinase (n-C14:0) | 1,2-Diacyl-sn-glycerol (ditetradecanoyl, n-C14:0) + ATP -> ADP + H+ + 1,2-ditetradecanoyl-sn-glycerol 3-phosphate | cytosol | 2.7.1.107 | WP_000002907.1 or EC2854350_RS23585 | -
DAGK141: diacylglycerol kinase (n-C14:1) | 1,2-Diacyl-sn-glycerol (ditetradec-7-enoyl, n-C14:1) + ATP -> ADP + H+ + 1,2-ditetradec-7-enoyl-sn-glycerol 3-phosphate | cytosol | 2.7.1.107 | EC2854350_RS23585 or WP_000002907.1 | -
DAGK160: diacylglycerol kinase (n-C16:0) | 1,2-Diacyl-sn-glycerol (dihexadecanoyl, n-C16:0) + ATP -> ADP + H+ + 1,2-dihexadecanoyl-sn-glycerol 3-phosphate | cytosol | 2.7.1.107 | WP_000002907.1 or EC2854350_RS23585 | -
DAGK161: diacylglycerol kinase (n-C16:1) | 1,2-Diacyl-sn-glycerol (dihexadec-9-enoyl, n-C16:1) + ATP -> ADP + H+ + 1,2-dihexadec-9-enoyl-sn-glycerol 3-phosphate | cytosol | 2.7.1.107 | WP_000002907.1 or EC2854350_RS23585 | -
DAGK180: diacylglycerol kinase (n-C18:0) | 1,2-Diacyl-sn-glycerol (dioctadecanoyl, n-C18:0) + ATP -> ADP + H+ + 1,2-dioctadecanoyl-sn-glycerol 3-phosphate | cytosol | 2.7.1.107 | EC2854350_RS23585 or WP_000002907.1 | -
DAGK181: diacylglycerol kinase (n-C18:1) | 1,2-Diacyl-sn-glycerol (dioctadec-11-enoyl, n-C18:1) + ATP -> ADP + H+ + 1,2-dioctadec-11-enoyl-sn-glycerol 3-phosphate | cytosol | 2.7.1.107 | WP_000002907.1 or EC2854350_RS23585 | -
EPCTX: Ethanolamine-Phosphate Cytidylyltransferase | (2-Aminoethyl)phosphonate + CTP + H+ -> CMP-2-aminoethylphosphonate + Diphosphate | cytosol | 2.7.7.14 | EC2854350_RS04735 | -
GCPGPH: Glycerol 1,2-cyclic phosphate 2-glycerophosphohydrolase | Glycerol 1,2-cyclic phosphate + H2O <-> DL-Glyceryl 1-phosphate | cytosol | - | WP_001508016.1 | -
GPDDA1: Glycerophosphodiester Phosphodiesterase (Glycerophosphocholine) | sn-Glycero-3-phosphocholine + H2O -> Choline + Glycerol 3-phosphate + H+ | cytosol | 3.1.4.2, 3.1.4.46 | (WP_000768973.1 or EC2854350_RS20300) or EC2854350_RS14080 or WP_001508016.1 | -
CHOLDH: Choline dehydrogenase (NADP) | Choline + NADP+ <-> betaine aldehyde + H+ + NADPH | cytosol | - | EC2854350_RS09030 or EC2854350_RS28060 or EC2854350_RS10375 or WP_032246073.1 or EC2854350_RS24795 or EC2854350_RS21155 or WP_000737352.1 or EC2854350_RS02920 or EC2854350_RS22700 | -
HMR_0634: Phosphatidylcholine:Sterol O-Acyltransferase | cholesterol + Phosphatidylcholine -> lysophosphatidylcholine + cholesterol ester | cytosol | 2.3.1.43 | WP_001507146.1 or EC2854350_RS06185 or WP_000524972.1 | -
LPCHOL23AM: Lysolecithin 2,3-acylmutase | 2-Acyl-Sn-Glycero-3-Phosphocholine <-> lysophosphatidylcholine | cytosol | - | WP_000071134.1 or EC2854350_RS19215 | -
IAHDGK: anteisoheptadecanoyl-Diacylglycerol kinase | 1,2-Dianteisoheptadecanoyl-sn-glycerol + ATP -> ADP + H+ + 1,2-dianteisoheptadecanoyl-sn-glycerol 3-phosphate (14-methyl-hexadecanoyl, anteiso-C17) | cytosol | 2.7.1.107 | EC2854350_RS23585 or WP_000002907.1 | -
IAPDGK: anteisopentadecanoyl-Diacylglycerol kinase | 1,2-Dianteisopentadecanoyl-sn-glycerol + ATP -> ADP + H+ + 1,2-dianteisopentadecanoyl-sn-glycerol 3-phosphate (12-methyl-tetradecanoyl, anteiso-C15) | cytosol | 2.7.1.107 | WP_000002907.1 or EC2854350_RS23585 | -
IHDGK: isoheptadecanoyl-Diacylglycerol kinase | 1,2-Diisoheptadecanoyl-sn-glycerol + ATP -> ADP + H+ + 1,2-diisoheptadecanoyl-sn-glycerol 3-phosphate (15-methyl-hexadecanoyl, iso-C17) | cytosol | 2.7.1.107 | EC2854350_RS23585 or WP_000002907.1 | -
IHXDGK: isohexadecanoyl-Diacylglycerol kinase | 1,2-Diisohexadecanoyl-sn-glycerol + ATP -> ADP + H+ + 1,2-diisohexadecanoyl-sn-glycerol 3-phosphate (14-methyl-pentadecanoyl, iso-C16) | cytosol | 2.7.1.107 | EC2854350_RS23585 or WP_000002907.1 | -
IPDGK: isopentadecanoyl-Diacylglycerol kinase | 1,2-Diisopentadecanoyl-sn-glycerol + ATP -> ADP + H+ + 1,2-diisopentadecanoyl-sn-glycerol 3-phosphate (13-methyl-tetradecanoyl, iso-C15) | cytosol | 2.7.1.107 | EC2854350_RS23585 or WP_000002907.1 | -
ITDGK: isotetradecanoyl-Diacylglycerol kinase | 1,2-Diisotetradecanoyl-sn-glycerol + ATP -> ADP + H+ + 1,2-diisotetradecanoyl-sn-glycerol 3-phosphate (12-methyl-tridecanoyl, iso-C14) | cytosol | 2.7.1.107 | EC2854350_RS23585 or WP_000002907.1 | -
LPLIPAL1E120: Lysophospholipase L1 (2-acylglycerophosphoethanolamine, n-C12:0) | 1-Acyl-sn-glycero-3-phosphoethanolamine (n-C12:0) + H2O -> laurate + sn-Glycero-3-phosphoethanolamine + H+ | cytosol | 3.1.1.5 | EC2854350_RS22445 | -
GPDDA2: Glycerophosphodiester phosphodiesterase (Glycerophosphoethanolamine) | sn-Glycero-3-phosphoethanolamine + H2O -> Ethanolamine + Glycerol 3-phosphate + H+ | cytosol | 3.1.4.46 | (WP_000768973.1 or EC2854350_RS20300) or EC2854350_RS14080 or WP_001508016.1 | -
LPLIPAL1E140: Lysophospholipase L1 (2-acylglycerophosphoethanolamine, n-C14:0) | 1-Acyl-sn-glycero-3-phosphoethanolamine (n-C14:0) + H2O -> sn-Glycero-3-phosphoethanolamine + H+ + tetradecanoate (n-C14:0) | cytosol | 3.1.1.5 | EC2854350_RS22445 | -
LPLIPAL1E141: Lysophospholipase L1 (2-acylglycerophosphoethanolamine, n-C14:1) | 1-Acyl-sn-glycero-3-phosphoethanolamine (n-C14:1) + H2O -> sn-Glycero-3-phosphoethanolamine + H+ + tetradecenoate (n-C14:1) | cytosol | 3.1.1.5 | EC2854350_RS22445 | -
LPLIPAL1E160: Lysophospholipase L1 (2-acylglycerophosphoethanolamine, n-C16:0) | 1-Acyl-sn-glycero-3-phosphoethanolamine (n-C16:0) + H2O -> sn-Glycero-3-phosphoethanolamine + H+ + Hexadecanoate (n-C16:0) | cytosol | 3.1.1.5 | EC2854350_RS22445 | -
LPLIPAL1E161: Lysophospholipase L1 (2-acylglycerophosphoethanolamine, n-C16:1) | 1-Acyl-sn-glycero-3-phosphoethanolamine (n-C16:1) + H2O -> sn-Glycero-3-phosphoethanolamine + H+ + Hexadecenoate (n-C16:1) | cytosol | 3.1.1.5 | EC2854350_RS22445 | -
LPLIPAL1E180: Lysophospholipase L1 (2-acylglycerophosphoethanolamine, n-C18:0) | 1-Acyl-sn-glycero-3-phosphoethanolamine (n-C18:0) + H2O -> sn-Glycero-3-phosphoethanolamine + H+ + octadecanoate (n-C18:0) | cytosol | 3.1.1.5 | EC2854350_RS22445 | -
LPLIPAL1E181: Lysophospholipase L1 (2-acylglycerophosphoethanolamine, n-C18:1) | 1-Acyl-sn-glycero-3-phosphoethanolamine (n-C18:1) + H2O -> sn-Glycero-3-phosphoethanolamine + H+ + octadecenoate (n-C18:1) | cytosol | 3.1.1.5 | EC2854350_RS22445 | -
LPLIPAL1G120: Lysophospholipase L1 (2-acylglycerophosphoglycerol, n-C12:0) | 1-Acyl-sn-glycero-3-phosphoglycerol (n-C12:0) + H2O -> laurate + Glycerophosphoglycerol + H+ | cytosol | 3.1.1.5 | EC2854350_RS22445 | -
GPDDA4: Glycerophosphodiester phosphodiesterase (Glycerophosphoglycerol) | Glycerophosphoglycerol + H2O -> Glycerol 3-phosphate + Glycerol + H+ | cytosol | 3.1.4.46 | (EC2854350_RS20300 or WP_000768973.1) or EC2854350_RS14080 | -
LPLIPAL1G140: Lysophospholipase L1 (2-acylglycerophosphoglycerol, n-C14:0) | 1-Acyl-sn-glycero-3-phosphoglycerol (n-C14:0) + H2O -> Glycerophosphoglycerol + H+ + tetradecanoate (n-C14:0) | cytosol | 3.1.1.5 | EC2854350_RS22445 | -
LPLIPAL1G141: Lysophospholipase L1 (2-acylglycerophosphoglycerol, n-C14:1) | 1-Acyl-sn-glycero-3-phosphoglycerol (n-C14:1) + H2O -> Glycerophosphoglycerol + H+ + tetradecenoate (n-C14:1) | cytosol | 3.1.1.5 | EC2854350_RS22445 | -
LPLIPAL1G160: Lysophospholipase L1 (2-acylglycerophosphoglycerol, n-C16:0) | 1-Acyl-sn-glycero-3-phosphoglycerol (n-C16:0) + H2O -> Glycerophosphoglycerol + H+ + Hexadecanoate (n-C16:0) | cytosol | 3.1.1.5 | EC2854350_RS22445 | -
LPLIPAL1G161: Lysophospholipase L1 (2-acylglycerophosphoglycerol, n-C16:1) | 1-Acyl-sn-glycero-3-phosphoglycerol (n-C16:1) + H2O -> Glycerophosphoglycerol + H+ + Hexadecenoate (n-C16:1) | cytosol | 3.1.1.5 | EC2854350_RS22445 | -
LPLIPAL1G180: Lysophospholipase L1 (2-acylglycerophosphoglycerol, n-C18:0) | 1-Acyl-sn-glycero-3-phosphoglycerol (n-C18:0) + H2O -> Glycerophosphoglycerol + H+ + octadecanoate (n-C18:0) | cytosol | 3.1.1.5 | EC2854350_RS22445 | -
LPLIPAL1G181: Lysophospholipase L1 (2-acylglycerophosphoglycerol, n-C18:1) | 1-Acyl-sn-glycero-3-phosphoglycerol (n-C18:1) + H2O -> Glycerophosphoglycerol + H+ + octadecenoate (n-C18:1) | cytosol | 3.1.1.5 | EC2854350_RS22445 | -
LPLIPAL2A120: Lysophospholipase L2 (2-acylglycerophosphotidate, n-C12:0) | 2-dodecanoyl-sn-glycerol 3-phosphate + H2O -> laurate + Glycerol 3-phosphate + 2 H+ | cytosol | 3.1.1.5 | EC2854350_RS22445 | -
LPLIPAL2A140: Lysophospholipase L2 (2-acylglycerophosphotidate, n-C14:0) | 2-tetradecanoyl-sn-glycerol 3-phosphate + H2O -> Glycerol 3-phosphate + 2 H+ + tetradecanoate (n-C14:0) | cytosol | 3.1.1.5 | EC2854350_RS22445 | -
LPLIPAL2A141: Lysophospholipase L2 (2-acylglycerophosphotidate, n-C14:1) | 2-tetradec-7-enoyl-sn-glycerol 3-phosphate + H2O -> Glycerol 3-phosphate + 2 H+ + tetradecenoate (n-C14:1) | cytosol | 3.1.1.5 | EC2854350_RS22445 | -
LPLIPAL2A160: Lysophospholipase L2 (2-acylglycerophosphotidate, n-C16:0) | 2-hexadecanoyl-sn-glycerol 3-phosphate + H2O -> Glycerol 3-phosphate + 2 H+ + Hexadecanoate (n-C16:0) | cytosol | 3.1.1.5 | EC2854350_RS22445 | -
LPLIPAL2A161: Lysophospholipase L2 (2-acylglycerophosphotidate, n-C16:1) | 2-hexadec-9-enoyl-sn-glycerol 3-phosphate + H2O -> Glycerol 3-phosphate + 2 H+ + Hexadecenoate (n-C16:1) | cytosol | 3.1.1.5 | EC2854350_RS22445 | -
LPLIPAL2A180: Lysophospholipase L2 (2-acylglycerophosphotidate, n-C18:0) | 2-octadecanoyl-sn-glycerol 3-phosphate + H2O -> Glycerol 3-phosphate + 2 H+ + octadecanoate (n-C18:0) | cytosol | 3.1.1.5 | EC2854350_RS22445 | -
LPLIPAL2A181: Lysophospholipase L2 (2-acylglycerophosphotidate, n-C18:1) | 2-octadec-11-enoyl-sn-glycerol 3-phosphate + H2O -> Glycerol 3-phosphate + 2 H+ + octadecenoate (n-C18:1) | cytosol | 3.1.1.5 | EC2854350_RS22445 | -
LPLIPAL2E120: Lysophospholipase L2 (2-acylglycerophosphoethanolamine, n-C12:0) | 2-Acyl-sn-glycero-3-phosphoethanolamine (n-C12:0) + H2O -> laurate + sn-Glycero-3-phosphoethanolamine + H+ | cytosol | 3.1.1.5 | EC2854350_RS22445 | -
LPLIPAL2E140: Lysophospholipase L2 (2-acylglycerophosphoethanolamine, n-C14:0) | 2-Acyl-sn-glycero-3-phosphoethanolamine (n-C14:0) + H2O -> sn-Glycero-3-phosphoethanolamine + H+ + tetradecanoate (n-C14:0) | cytosol | 3.1.1.5 | EC2854350_RS22445 | -
LPLIPAL2E141: Lysophospholipase L2 (2-acylglycerophosphoethanolamine, n-C14:1) | 2-Acyl-sn-glycero-3-phosphoethanolamine (n-C14:1) + H2O -> sn-Glycero-3-phosphoethanolamine + H+ + tetradecenoate (n-C14:1) | cytosol | 3.1.1.5 | EC2854350_RS22445 | -
LPLIPAL2E160: Lysophospholipase L2 (2-acylglycerophosphoethanolamine, n-C16:0) | 2-Acyl-sn-glycero-3-phosphoethanolamine (n-C16:0) + H2O -> sn-Glycero-3-phosphoethanolamine + H+ + Hexadecanoate (n-C16:0) | cytosol | 3.1.1.5 | EC2854350_RS22445 | -
LPLIPAL2E161: Lysophospholipase L2 (2-acylglycerophosphoethanolamine, n-C16:1) | 2-Acyl-sn-glycero-3-phosphoethanolamine (n-C16:1) + H2O -> sn-Glycero-3-phosphoethanolamine + H+ + Hexadecenoate (n-C16:1) | cytosol | 3.1.1.5 | EC2854350_RS22445 | -
LPLIPAL2E180: Lysophospholipase L2 (2-acylglycerophosphoethanolamine, n-C18:0) | 2-Acyl-sn-glycero-3-phosphoethanolamine (n-C18:0) + H2O -> sn-Glycero-3-phosphoethanolamine + H+ + octadecanoate (n-C18:0) | cytosol | 3.1.1.5 | EC2854350_RS22445 | -
LPLIPAL2E181: Lysophospholipase L2 (2-acylglycerophosphoethanolamine, n-C18:1) | 2-Acyl-sn-glycero-3-phosphoethanolamine (n-C18:1) + H2O -> sn-Glycero-3-phosphoethanolamine + H+ + octadecenoate (n-C18:1) | cytosol | 3.1.1.5 | EC2854350_RS22445 | -
LPLIPAL2G120: Lysophospholipase L2 (2-acylglycerophosphoglycerol, n-C12:0) | 2-Acyl-sn-glycero-3-phosphoglycerol (n-C12:0) + H2O -> laurate + Glycerophosphoglycerol + H+ | cytosol | 3.1.1.5 | EC2854350_RS22445 | -
LPLIPAL2G140: Lysophospholipase L2 (2-acylglycerophosphoglycerol, n-C14:0) | 2-Acyl-sn-glycero-3-phosphoglycerol (n-C14:0) + H2O -> Glycerophosphoglycerol + H+ + tetradecanoate (n-C14:0) | cytosol | 3.1.1.5 | EC2854350_RS22445 | -
LPLIPAL2G141: Lysophospholipase L2 (2-acylglycerophosphoglycerol, n-C14:1) | 2-Acyl-sn-glycero-3-phosphoglycerol (n-C14:1) + H2O -> Glycerophosphoglycerol + H+ + tetradecenoate (n-C14:1) | cytosol | 3.1.1.5 | EC2854350_RS22445 | -
LPLIPAL2G160: Lysophospholipase L2 (2-acylglycerophosphoglycerol, n-C16:0) | 2-Acyl-sn-glycero-3-phosphoglycerol (n-C16:0) + H2O -> Glycerophosphoglycerol + H+ + Hexadecanoate (n-C16:0) | cytosol | 3.1.1.5 | EC2854350_RS22445 | -
LPLIPAL2G161: Lysophospholipase L2 (2-acylglycerophosphoglycerol, n-C16:1) | 2-Acyl-sn-glycero-3-phosphoglycerol (n-C16:1) + H2O -> Glycerophosphoglycerol + H+ + Hexadecenoate (n-C16:1) | cytosol | 3.1.1.5 | EC2854350_RS22445 | -
LPLIPAL2G180: Lysophospholipase L2 (2-acylglycerophosphoglycerol, n-C18:0) | 2-Acyl-sn-glycero-3-phosphoglycerol (n-C18:0) + H2O -> Glycerophosphoglycerol + H+ + octadecanoate (n-C18:0) | cytosol | 3.1.1.5 | EC2854350_RS22445 | -
LPLIPAL2G181: Lysophospholipase L2 (2-acylglycerophosphoglycerol, n-C18:1) | 2-Acyl-sn-glycero-3-phosphoglycerol (n-C18:1) + H2O -> Glycerophosphoglycerol + H+ + octadecenoate (n-C18:1) | cytosol | 3.1.1.5 | EC2854350_RS22445 | -
SERPEAPH: Serine-phosphoethanolamine ethanolaminephosphohydrolase | H2O + Serine phosphoethanolamine <-> O-phosphonatoethanaminium(1-) + H+ + L-serine | cytosol | - | EC2854350_RS18475 | -
PETHCT: Phosphoethanolamine Cytidyltransferase | CTP + O-phosphonatoethanaminium(1-) + H+ -> CDP-ethanolamine(1-) + Diphosphate | cytosol | 2.7.7.14 | EC2854350_RS04735 | -
AGLPET: Alkyl Acylglycerol Phosphoethanolamine Transferase | 1-alkyl 2-acylglycerol + CDP-ethanolamine(1-) + H+ -> 1-alkyl 2-acylglycerol 3-phosphoethanolamine + CMP + H2O | cytosol | - | EC2854350_RS02050 or WP_000964126.1 | -
r0480: S-Adenosyl-L-Methionine:Ethanolamine-Phosphate N-Methyltransferase | S-Adenosyl-L-methionine + O-phosphonatoethanaminium(1-) <-> N-methylethanolaminium phosphate(1-) + S-Adenosyl-L-homocysteine + H+ | cytosol | 2.1.1.103 | WP_001478526.1 | -
MEAPCT: CTP:N-methylethanolamine-phosphate cytidylyltransferase | N-methylethanolaminium phosphate(1-) + CTP + H+ <-> CDP-N-methylethanolamine + Diphosphate | cytosol | - | EC2854350_RS16875 or WP_000246138.1 | -